Biosynthesis of secondary metabolites - Ovis canadensis (bighorn sheep) (part 1 of 2)
KEGG pathway ocan01110
Organism: Ovis canadensis (bighorn sheep) (Eukaryotes > Animals > Mammals > Artiodactyla)
Genes are placed on KEGG's reference pathway by orthology. The organism may not use every step.
Only part of this genome's gene assignments is listed here.
Class: Pathway map

## Heme biosynthesis, animals and fungi, glycine => heme (module M00868, complete in this genome)
Step 1: Glycine <=> 5-Aminolevulinate. Succinyl-CoA + Glycine <=> 5-Aminolevulinate + CoA + CO2 (R00830, EC 2.3.1.37). Catalysed by 5-aminolevulinate synthase: ALAS1 (138424473), ALAS2 (138930999).
Step 2: 5-Aminolevulinate <=> Porphobilinogen. 2 5-Aminolevulinate <=> Porphobilinogen + 2 H2O (R00036, EC 4.2.1.24). Catalysed by porphobilinogen synthase: ALAD (138433188).
Step 3: Porphobilinogen <=> Hydroxymethylbilane. 4 Porphobilinogen + H2O <=> Hydroxymethylbilane + 4 Ammonia (R00084, EC 2.5.1.61). Catalysed by hydroxymethylbilane synthase: HMBS (138420412).
Step 4: Hydroxymethylbilane <=> Uroporphyrinogen III. Hydroxymethylbilane <=> Uroporphyrinogen III + H2O (R03165, EC 4.2.1.75). Catalysed by uroporphyrinogen-III synthase: UROS (138427477).
Step 5: Uroporphyrinogen III <=> Coproporphyrinogen III. Uroporphyrinogen III <=> Coproporphyrinogen III + 4 CO2 (R03197, EC 4.1.1.37). Catalysed by uroporphyrinogen decarboxylase: UROD (138440498).
Step 6: Coproporphyrinogen III <=> Protoporphyrinogen IX. Coproporphyrinogen III + Oxygen <=> Protoporphyrinogen IX + 2 CO2 + 2 H2O (R03220, EC 1.3.3.3). Catalysed by coproporphyrinogen III oxidase: CPOX (138434409).
Step 7: Protoporphyrinogen IX <=> Protoporphyrin. Reaction R03222.
Step 8: Protoporphyrin <=> Heme. Reaction R00310.

## C10-C20 isoprenoid biosynthesis, non-plant eukaryotes (module M00367, complete in this genome)
Step 1: Dimethylallyl diphosphate + Isopentenyl diphosphate <=> Geranyl diphosphate. Dimethylallyl diphosphate + Isopentenyl diphosphate <=> Diphosphate + Geranyl diphosphate (R01658, EC 2.5.1.1). Catalysed by farnesyl diphosphate synthase: FDPS (138415502); geranylgeranyl diphosphate synthase, type III: GGPS1 (138429986).
Step 2: Geranyl diphosphate + Isopentenyl diphosphate <=> trans,trans-Farnesyl diphosphate. Geranyl diphosphate + Isopentenyl diphosphate <=> Diphosphate + trans,trans-Farnesyl diphosphate (R02003, EC 2.5.1.10). Catalysed by farnesyl diphosphate synthase: FDPS; geranylgeranyl diphosphate synthase, type III: GGPS1.
Step 3: trans,trans-Farnesyl diphosphate + Isopentenyl diphosphate <=> Geranylgeranyl diphosphate. trans,trans-Farnesyl diphosphate + Isopentenyl diphosphate <=> Diphosphate + Geranylgeranyl diphosphate (R02061, EC 2.5.1.29). Catalysed by geranylgeranyl diphosphate synthase, type III: GGPS1.

## Photorespiration (module M00532, partly present)
Step 1: D-Ribulose 1,5-bisphosphate <=> 2-Phosphoglycolate + 3-Phospho-D-glycerate. Reaction R03140.
Step 2: 2-Phosphoglycolate <=> Glycolate. 2-Phosphoglycolate + H2O <=> Glycolate + Orthophosphate (R01334, EC 3.1.3.18). Catalysed by phosphoglycolate phosphatase: PGP (138428833).
Step 3: Glycolate + Oxygen <=> Glyoxylate + Hydrogen peroxide (R00475, EC 1.1.3.15). Catalysed by (S)-2-hydroxy-acid oxidase: HAO1 (138417556), HAO2 (138446846).
Step 4: Hydrogen peroxide <=> Oxygen. 2 Hydrogen peroxide <=> Oxygen + 2 H2O (R00009, EC 1.11.1.6). Catalysed by catalase: CAT (138420972).
Step 5: From the product of step 3: Glyoxylate + L-Glutamate <=> 2-Oxoglutarate + Glycine. Glycine + 2-Oxoglutarate <=> Glyoxylate + L-Glutamate (R00372, EC 2.6.1.44). Catalysed by alanine-glyoxylate transaminase / (R)-3-amino-2-methylpropionate-pyruvate transaminase: AGXT2 (138421624); alanine-glyoxylate transaminase / serine-glyoxylate transaminase / serine-pyruvate transaminase: AGXT (138445791).
- Alternative to step 5: Glyoxylate => Glycine. L-Alanine + Glyoxylate <=> Pyruvate + Glycine (R00369, EC 2.6.1.44). Catalysed by alanine-glyoxylate transaminase / (R)-3-amino-2-methylpropionate-pyruvate transaminase: AGXT2; alanine-glyoxylate transaminase / serine-glyoxylate transaminase / serine-pyruvate transaminase: AGXT.
Step 6: Glycine <=> L-Serine. Reaction R00945.
Step 7: L-Serine + Glyoxylate <=> Hydroxypyruvate + Glycine (R00588, EC 2.6.1.45). Catalysed by alanine-glyoxylate transaminase / serine-glyoxylate transaminase / serine-pyruvate transaminase: AGXT.
Step 8: Hydroxypyruvate <=> D-Glycerate. D-Glycerate + NAD+ <=> Hydroxypyruvate + NADH + H+ (R01388, EC 1.1.1.81). Catalysed by glyoxylate/hydroxypyruvate reductase: GRHPR (138433459). Alternatively: D-Glycerate + NADP+ <=> Hydroxypyruvate + NADPH + H+ (R01392, EC 1.1.1.79, 1.1.1.81). Catalysed by glyoxylate/hydroxypyruvate reductase: GRHPR.
Step 9: D-Glycerate <=> 3-Phospho-D-glycerate. Reaction R01514.
Step 10: From the product of step 7: Glycine <=> Ammonia. Glycine + Tetrahydrofolate + NAD+ <=> 5,10-Methylenetetrahydrofolate + Ammonia + CO2 + NADH + H+ (R01221, EC 1.4.1.27). Catalysed by dihydrolipoyl dehydrogenase: DLD (138439300); glycine cleavage system T protein (aminomethyltransferase): AMT (138424868); glycine cleavage system H protein: 138444397.

## Ornithine-ammonia cycle (module M00978, partly present)
Step 1: Ammonia <=> L-Glutamine. ATP + L-Glutamate + Ammonia <=> ADP + Orthophosphate + L-Glutamine (R00253, EC 6.3.1.2). Catalysed by glutamine synthetase: GLUL (138416658).
Step 2: L-Glutamine <=> Carbamoyl phosphate. 2 ATP + L-Glutamine + HCO3- + H2O <=> 2 ADP + Orthophosphate + L-Glutamate + Carbamoyl phosphate (R00575, EC 6.3.5.5). Catalysed by carbamoyl-phosphate synthase / aspartate carbamoyltransferase / dihydroorotase: CAD (138435504).
Step 3: Carbamoyl phosphate <=> L-Citrulline. Carbamoyl phosphate + L-Ornithine <=> Orthophosphate + L-Citrulline (R01398, EC 2.1.3.3). Catalysed by ornithine carbamoyltransferase: OTC (138930184).
Step 4: L-Citrulline <=> N-(L-Arginino)succinate. ATP + L-Citrulline + L-Aspartate <=> AMP + Diphosphate + N-(L-Arginino)succinate (R01954, EC 6.3.4.5). Catalysed by argininosuccinate synthase: ASS1 (138436519).
Step 5: N-(L-Arginino)succinate <=> L-Arginine. N-(L-Arginino)succinate <=> Fumarate + L-Arginine (R01086, EC 4.3.2.1). Catalysed by argininosuccinate lyase: ASL (138429433).
Step 6: L-Arginine <=> CO2 + Ammonia. Reaction R13308.

## Further reactions
- 4alpha-Methyl-5alpha-ergosta-8,14,24(28)-trien-3beta-ol <=> 4alpha-Methylfecosterol. 4alpha-Methyl-5alpha-ergosta-8,14,24(28)-trien-3beta-ol + NADPH + H+ <=> 4alpha-Methylfecosterol + NADP+ (R07483, EC 1.3.1.70). Catalysed by Delta14-sterol reductase: TM7SF2 (138427014).
- 4alpha-Methylfecosterol <=> 24-Methylenelophenol (R07484, EC 5.3.3.5). Catalysed by cholestenol Delta-isomerase: 138439247, EBP (138930280).
- Isofucosterol <=> beta-Sitosterol. Isofucosterol + NADPH + H+ <=> beta-Sitosterol + NADP+ (R07488, EC 1.3.1.-). Catalysed by Delta24-sterol reductase: DHCR24 (138424497).
- 24-Methylenecholesterol <=> Campesterol. 24-Methylenecholesterol + NADPH + H+ <=> Campesterol + NADP+ (R07493, EC 1.3.1.-). Catalysed by Delta24-sterol reductase: DHCR24.
- trans,trans-Farnesyl diphosphate <=> Presqualene diphosphate. 2 trans,trans-Farnesyl diphosphate <=> Diphosphate + Presqualene diphosphate (R00702, EC 2.5.1.21). Catalysed by farnesyl-diphosphate farnesyltransferase: FDFT1 (138433687).
- Presqualene diphosphate <=> Squalene. Presqualene diphosphate + NADPH + H+ <=> Diphosphate + Squalene + NADP+ (R02872, EC 2.5.1.21). Catalysed by farnesyl-diphosphate farnesyltransferase: FDFT1.
- Squalene <=> (S)-2,3-Epoxysqualene. Squalene + Oxygen + [Reduced NADPH---hemoprotein reductase] <=> (S)-2,3-Epoxysqualene + [Oxidized NADPH---hemoprotein reductase] + H2O (R02874, EC 1.14.14.17). Catalysed by squalene monooxygenase: SQLE (138445704).
- (S)-2,3-Epoxysqualene <=> Lanosterol (R03199, EC 5.4.99.7). Catalysed by lanosterol synthase: LSS (138427560).
- 4,4-Dimethyl-5alpha-cholesta-8,14,24-trien-3beta-ol <=> 14-Demethyllanosterol. 14-Demethyllanosterol + NADP+ <=> 4,4-Dimethyl-5alpha-cholesta-8,14,24-trien-3beta-ol + NADPH + H+ (R05639, EC 1.3.1.70). Catalysed by Delta14-sterol reductase: TM7SF2; Delta14-sterol reductase (lamin-B receptor): LBR (138416396).
- 14-Demethyllanosterol <=> 4alpha-Methylzymosterol-4-carboxylate. 14-Demethyllanosterol + 6 Ferrocytochrome b5 + 3 Oxygen + 6 H+ <=> 4alpha-Methylzymosterol-4-carboxylate + 6 Ferricytochrome b5 + 4 H2O (R07509, EC 1.14.18.9). Catalysed by methylsterol monooxygenase: MSMO1 (138422135).
- 4alpha-Methylzymosterol <=> 4alpha-Carboxy-5alpha-cholesta-8,24-dien-3beta-ol. 4alpha-Methylzymosterol + 6 Ferrocytochrome b5 + 3 Oxygen + 6 H+ <=> 4alpha-Carboxy-5alpha-cholesta-8,24-dien-3beta-ol + 6 Ferricytochrome b5 + 4 H2O (R12403, EC 1.14.18.9). Catalysed by methylsterol monooxygenase: MSMO1.
- OPC8-CoA <=> trans-2-Enoyl-OPC8-CoA. OPC8-CoA + FAD <=> trans-2-Enoyl-OPC8-CoA + FADH2 (R07888, EC 1.3.3.6). Catalysed by acyl-CoA oxidase: ACOX1 (138414523), ACOX3 (138442210).
- 3-Oxo-OPC8-CoA <=> OPC6-CoA. OPC6-CoA + Acetyl-CoA <=> CoA + 3-Oxo-OPC8-CoA (R07891, EC 2.3.1.16). Catalysed by acetyl-CoA acyltransferase 1: ACAA1 (138424485).
- OPC6-CoA <=> trans-2-Enoyl-OPC6-CoA. OPC6-CoA + FAD <=> trans-2-Enoyl-OPC6-CoA + FADH2 (R07892, EC 1.3.3.6). Catalysed by acyl-CoA oxidase: ACOX1, ACOX3.
- 3-Oxo-OPC6-CoA <=> OPC4-CoA. OPC4-CoA + Acetyl-CoA <=> CoA + 3-Oxo-OPC6-CoA (R07895, EC 2.3.1.16). Catalysed by acetyl-CoA acyltransferase 1: ACAA1.
- OPC4-CoA <=> trans-2-Enoyl-OPC4-CoA. OPC4-CoA + FAD <=> trans-2-Enoyl-OPC4-CoA + FADH2 (R07896, EC 1.3.3.6). Catalysed by acyl-CoA oxidase: ACOX1, ACOX3.
- 3-Oxo-OPC4-CoA <=> (+)-7-Isojasmonic acid CoA. (+)-7-Isojasmonic acid CoA + Acetyl-CoA <=> CoA + 3-Oxo-OPC4-CoA (R07899, EC 2.3.1.16). Catalysed by acetyl-CoA acyltransferase 1: ACAA1.
- Acetyl-CoA <=> Acetoacetyl-CoA. 2 Acetyl-CoA <=> CoA + Acetoacetyl-CoA (R00238, EC 2.3.1.16). Catalysed by acetyl-CoA acyltransferase 2: ACAA2 (138428170); acetyl-CoA acyltransferase 1: ACAA1.
- (S)-3-Hydroxy-3-methylglutaryl-CoA <=> (R)-Mevalonate. (R)-Mevalonate + CoA + 2 NADP+ <=> (S)-3-Hydroxy-3-methylglutaryl-CoA + 2 NADPH + 2 H+ (R02082, EC 1.1.1.34). Catalysed by hydroxymethylglutaryl-CoA reductase (NADPH): HMGCR (138443273).
- (R)-Mevalonate <=> (R)-5-Phosphomevalonate. ATP + (R)-Mevalonate <=> ADP + (R)-5-Phosphomevalonate (R02245, EC 2.7.1.36). Catalysed by mevalonate kinase: MVK (138422522).
- L-Glutamate <=> L-Glutamyl-tRNA(Glu). tRNA(Glu) + L-Glutamate + ATP <=> L-Glutamyl-tRNA(Glu) + Diphosphate + AMP (R05578, EC 6.1.1.17). Catalysed by glutamyl-tRNA synthetase: EARS2 (138429153); bifunctional glutamyl/prolyl-tRNA synthetase: EPRS1 (138416362).
- Riboflavin <=> FMN. ATP + Riboflavin <=> ADP + FMN (R00549, EC 2.7.1.26). Catalysed by riboflavin kinase: RFK (138433520).
- FMN <=> FAD. ATP + FMN <=> Diphosphate + FAD (R00161, EC 2.7.7.2). Catalysed by FAD synthetase: FLAD1 (138433300).
- 4-Hydroxybenzoate + all-trans-Polyprenyl diphosphate <=> 4-Hydroxy-3-polyprenylbenzoate. all-trans-Polyprenyl diphosphate + 4-Hydroxybenzoate <=> 4-Hydroxy-3-polyprenylbenzoate + Diphosphate (R05000, EC 2.5.1.39). Catalysed by 4-hydroxybenzoate polyprenyltransferase: COQ2 (138442692).
- D-Mannose 6-phosphate <=> D-Mannose 1-phosphate (R01818, EC 5.4.2.8). Catalysed by phosphomannomutase: PMM2 (138428936), PMM1 (138436128).
- L-Methionine <=> S-Adenosyl-L-methionine. Orthophosphate + Diphosphate + S-Adenosyl-L-methionine <=> ATP + L-Methionine + H2O (R00177, EC 2.5.1.6). Catalysed by S-adenosylmethionine synthetase: MAT1A (138430297), MAT2A (138436858), MAT2B (138441492).
- (R)-5-Phosphomevalonate <=> (R)-5-Diphosphomevalonate. ATP + (R)-5-Phosphomevalonate <=> ADP + (R)-5-Diphosphomevalonate (R03245, EC 2.7.4.2). Catalysed by phosphomevalonate kinase: PMVK (138415323).
- L-Tryptophan <=> Tryptamine. L-Tryptophan <=> Tryptamine + CO2 (R00685, EC 4.1.1.105, 4.1.1.28). Catalysed by aromatic-L-amino-acid/L-tryptophan decarboxylase: DDC (138439086).
- Citrate <=> cis-Aconitate. Citrate <=> cis-Aconitate + H2O (R01325, EC 4.2.1.3). Catalysed by aconitate hydratase: ACO1 (138432703), ACO2 (138437948).
- cis-Aconitate <=> Isocitrate. Isocitrate <=> cis-Aconitate + H2O (R01900, EC 4.2.1.3). Catalysed by aconitate hydratase: ACO1, ACO2.
- (S)-Malate <=> Oxaloacetate. (S)-Malate + NAD+ <=> Oxaloacetate + NADH + H+ (R00342, EC 1.1.1.37). Catalysed by malate dehydrogenase: MDH2 (138428666).
- L-Aspartate <=> beta-Alanine. L-Aspartate <=> beta-Alanine + CO2 (R00489, EC 4.1.1.15). Catalysed by glutamate decarboxylase: GAD2 (138417840), 138428350, GAD1 (138434676).
- dTDP-glucose <=> dTDP-4-oxo-6-deoxy-D-glucose. dTDP-glucose <=> dTDP-4-oxo-6-deoxy-D-glucose + H2O (R06513, EC 4.2.1.46). Catalysed by dTDP-glucose 4,6-dehydratase: TGDS (138446660).
- Phenylpyruvate <=> L-Phenylalanine. L-Phenylalanine + 2-Oxoglutarate <=> Phenylpyruvate + L-Glutamate (R00694, EC 2.6.1.1, 2.6.1.5). Catalysed by tyrosine aminotransferase: TAT (138418082); aspartate aminotransferase, mitochondrial: GOT2 (138419826).
- 24-Methylenecholesterol <=> 24-epi-Campesterol. 24-Methylenecholesterol + NADPH + H+ <=> 24-epi-Campesterol + NADP+ (R11096, EC 1.3.1.-). Catalysed by Delta24-sterol reductase: DHCR24.
- trans,trans-Farnesyl diphosphate <=> ditrans,polycis-Polyprenyl diphosphate. trans,trans-Farnesyl diphosphate + n Isopentenyl diphosphate <=> ditrans,polycis-Polyprenyl diphosphate + n Diphosphate (R05556, EC 2.5.1.87). Catalysed by ditrans,polycis-polyprenyl diphosphate synthase: DHDDS (138434363); dehydrodolichyl diphosphate syntase complex subunit NUS1: NUS1 (138445279).
- trans,trans-Farnesyl diphosphate <=> S-Farnesyl protein. trans,trans-Farnesyl diphosphate + Protein-cysteine <=> S-Farnesyl protein + Diphosphate (R09844, EC 2.5.1.58). Catalysed by protein farnesyltransferase subunit beta: FNTB (138443815); protein farnesyltransferase/geranylgeranyltransferase type-1 subunit alpha: FNTA (138430757).
- S-Farnesyl protein <=> Protein C-terminal S-farnesyl-L-cysteine. S-Farnesyl protein + H2O <=> Protein C-terminal S-farnesyl-L-cysteine + Peptide (R09845, EC 3.4.24.84). Catalysed by STE24 endopeptidase: ZMPSTE24 (138438981).
- Protein C-terminal S-farnesyl-L-cysteine <=> Protein C-terminal S-farnesyl-L-cysteine methyl ester. S-Adenosyl-L-methionine + Protein C-terminal S-farnesyl-L-cysteine <=> S-Adenosyl-L-homocysteine + Protein C-terminal S-farnesyl-L-cysteine methyl ester (R04496, EC 2.1.1.100). Catalysed by protein-S-isoprenylcysteine O-methyltransferase: ICMT (138416094).
- Farnesylcysteine <=> 2-trans,6-trans-Farnesal. Farnesylcysteine + Oxygen + H2O <=> 2-trans,6-trans-Farnesal + L-Cysteine + Hydrogen peroxide (R09562, EC 1.8.3.5, 1.8.3.6). Catalysed by prenylcysteine oxidase / farnesylcysteine lyase: PCYOX1 (138436771).
- Zymosterol <=> 5alpha-Cholest-8-en-3beta-ol. Zymosterol + NADPH + H+ <=> 5alpha-Cholest-8-en-3beta-ol + NADP+ (R07498, EC 1.3.1.72). Catalysed by Delta24-sterol reductase: DHCR24.
- Acetyl-CoA + Oxaloacetate <=> Citrate. ATP + Citrate + CoA <=> ADP + Orthophosphate + Acetyl-CoA + Oxaloacetate (R00352, EC 2.3.3.8). Catalysed by ATP citrate (pro-S)-lyase: ACLY (138447577).
- Acetyl-CoA <=> Malonyl-CoA. ATP + Acetyl-CoA + HCO3- <=> ADP + Orthophosphate + Malonyl-CoA (R00742, EC 6.4.1.2). Catalysed by acetyl-CoA carboxylase / biotin carboxylase 2: ACACB (138422773); acetyl-CoA carboxylase / biotin carboxylase 1: ACACA (138447196).
- Acetate <=> Acetyl-CoA. ATP + Acetate + CoA <=> AMP + Diphosphate + Acetyl-CoA (R00235, EC 6.2.1.1). Catalysed by acetyl-CoA synthetase: ACSS1 (138416976), ACSS2 (138417157).
- Propanoyl-CoA + Acetyl-CoA <=> 2-Methylacetoacetyl-CoA. Propanoyl-CoA + Acetyl-CoA <=> CoA + 2-Methylacetoacetyl-CoA (R00927, EC 2.3.1.16). Catalysed by acetyl-CoA acyltransferase 2: ACAA2; acetyl-CoA acyltransferase 1: ACAA1.
- cis-beta-D-Glucosyl-2-hydroxycinnamate <=> cis-2-Hydroxycinnamate. cis-beta-D-Glucosyl-2-hydroxycinnamate + H2O <=> cis-2-Hydroxycinnamate + D-Glucose (R04998, EC 3.2.1.21). Catalysed by beta-glucosidase: 138442443.
- Acetaldehyde <=> Acetate. Acetaldehyde + NADP+ + H2O <=> Acetate + NADPH + H+ (R00711, EC 1.2.1.5). Catalysed by aldehyde dehydrogenase (NAD(P)+): 138426765, ALDH3B1 (138426767), ALDH3A1 (138447538).
- Very-long-chain acyl-CoA + Malonyl-CoA <=> Very-long-chain 3-oxoacyl-CoA. Very-long-chain acyl-CoA + Malonyl-CoA <=> Very-long-chain 3-oxoacyl-CoA + CO2 + CoA (R10825, EC 2.3.1.199). Catalysed by elongation of very long chain fatty acids protein 5: ELOVL5 (138425710); elongation of very long chain fatty acids protein 4: 138436435, ELOVL4 (138445207); elongation of very long chain fatty acids protein 7: ELOVL7 (138421971).
- 4-Hydroxybenzoate + all-trans-Nonaprenyl diphosphate <=> 3-Nonaprenyl-4-hydroxybenzoate. all-trans-Nonaprenyl diphosphate + 4-Hydroxybenzoate <=> Diphosphate + 3-Nonaprenyl-4-hydroxybenzoate (R07273, EC 2.5.1.39). Catalysed by 4-hydroxybenzoate polyprenyltransferase: COQ2.
- (9Z,12Z,15Z)-Octadecatrienoic acid <=> Stearidonic acid. (9Z,12Z,15Z)-Octadecatrienoic acid + Reduced acceptor + Oxygen <=> Stearidonic acid + Acceptor + 2 H2O (R07861, EC 1.14.19.-). Catalysed by acyl-CoA 6-desaturase (Delta-6 desaturase): FADS2 (138426913).
- L-Aspartate <=> Oxaloacetate. L-Aspartate + 2-Oxoglutarate <=> Oxaloacetate + L-Glutamate (R00355, EC 2.6.1.1). Catalysed by aspartate aminotransferase, mitochondrial: GOT2.
- Pyruvate <=> Phosphoenolpyruvate. ATP + Pyruvate <=> ADP + Phosphoenolpyruvate (R00200, EC 2.7.1.40). Catalysed by pyruvate kinase: PKM (138443353); pyruvate kinase isozymes R/L: PKLR (138433509).
- Pyruvate <=> Acetyl-CoA. Pyruvate + CoA + NAD+ <=> Acetyl-CoA + CO2 + NADH + H+ (R00209, EC 1.2.1.104). Catalysed by pyruvate dehydrogenase E1 component subunit beta: PDHB (138424155); dihydrolipoyl dehydrogenase: DLD; pyruvate dehydrogenase E2 component (dihydrolipoyllysine-residue acetyltransferase): DLAT (138421136).
- Sinapyl alcohol <=> Syringyl lignin (R03919, EC 1.11.1.7). Catalysed by peroxiredoxin 6: PRDX6 (138416600).
- 3,4-Dihydroxy-L-phenylalanine <=> Dopamine. 3,4-Dihydroxy-L-phenylalanine <=> Dopamine + CO2 (R02080, EC 4.1.1.28). Catalysed by aromatic-L-amino-acid/L-tryptophan decarboxylase: DDC.
- Dopamine <=> 3,4-Dihydroxyphenylacetaldehyde. Dopamine + H2O + Oxygen <=> 3,4-Dihydroxyphenylacetaldehyde + Ammonia + Hydrogen peroxide (R04300, EC 1.4.3.4). Catalysed by monoamine oxidase: MAOB (138930211).
- L-Tyrosine <=> 3-(4-Hydroxyphenyl)pyruvate. L-Tyrosine + H2O + Oxygen <=> 3-(4-Hydroxyphenyl)pyruvate + Ammonia + Hydrogen peroxide (R00729, EC 1.4.3.2). Catalysed by L-amino-acid oxidase: IL4I1 (138419096), 138432985.
- L-Tyrosine <=> 3-(4-Hydroxyphenyl)pyruvate. L-Tyrosine + 2-Oxoglutarate <=> 3-(4-Hydroxyphenyl)pyruvate + L-Glutamate (R00734, EC 2.6.1.1, 2.6.1.5). Catalysed by tyrosine aminotransferase: TAT; aspartate aminotransferase, mitochondrial: GOT2.
- L-Tyrosine <=> Tyramine. L-Tyrosine <=> Tyramine + CO2 (R00736, EC 4.1.1.28). Catalysed by aromatic-L-amino-acid/L-tryptophan decarboxylase: DDC.
- L-Tyrosine <=> 3,4-Dihydroxy-L-phenylalanine. L-Tyrosine + Tetrahydrobiopterin + Oxygen <=> 3,4-Dihydroxy-L-phenylalanine + 4a-Hydroxytetrahydrobiopterin (R07212, EC 1.14.16.2). Catalysed by tyrosine 3-monooxygenase: TH (138426840).
- Coniferyl alcohol <=> Guaiacyl lignin (R02596, EC 1.11.1.7). Catalysed by peroxiredoxin 6: PRDX6.
- 4-Coumaryl alcohol <=> p-Hydroxyphenyl lignin (R04007, EC 1.11.1.7). Catalysed by peroxiredoxin 6: PRDX6.
- Menaquinone <=> Menaquinol. Menaquinone + H+ + NADH <=> Menaquinol + NAD+ (R02964, EC 1.6.5.2). Catalysed by NAD(P)H dehydrogenase (quinone): NQO1 (138418660).
- Menaquinol <=> 2,3-Epoxymenaquinone. 2,3-Epoxymenaquinone + Gla protein + H2O <=> Menaquinol + Gla protein precursor + CO2 + Oxygen (R09991, EC 4.1.1.90). Catalysed by vitamin K-dependent gamma-carboxylase: GGCX (138436849).
- Menaquinone <=> 2,3-Epoxymenaquinone. 2,3-Epoxymenaquinone + Dithiothreitol <=> Menaquinone + Oxidized dithiothreitol + H2O (R09992, EC 1.17.4.4). Catalysed by vitamin-K-epoxide reductase (warfarin-sensitive): VKORC1 (138429413).
- Phylloquinol <=> Phylloquinone. Phylloquinone + NADH + H+ <=> Phylloquinol + NAD+ (R03816, EC 1.6.5.2). Catalysed by NAD(P)H dehydrogenase (quinone): NQO1.
- Phylloquinone <=> Vitamin K1 epoxide. Phylloquinone + Oxidized dithiothreitol + H2O <=> Vitamin K1 epoxide + Dithiothreitol (R03511, EC 1.17.4.4). Catalysed by vitamin-K-epoxide reductase (warfarin-sensitive): VKORC1.
- Phylloquinol <=> Vitamin K1 epoxide. Gla protein + Vitamin K1 epoxide + H2O <=> Gla protein precursor + Phylloquinol + CO2 + Oxygen (R05144, EC 4.1.1.90). Catalysed by vitamin K-dependent gamma-carboxylase: GGCX.
- 2-Oxoglutarate <=> Succinyl-CoA. 2-Oxoglutarate + CoA + NAD+ <=> Succinyl-CoA + CO2 + NADH + H+ (R08549, EC 1.2.1.105). Catalysed by 2-oxoglutarate dehydrogenase E1 component: OGDHL (138429953), OGDH (138438880); dihydrolipoyl dehydrogenase: DLD; 2-oxoglutarate dehydrogenase E2 component (dihydrolipoamide succinyltransferase): DLST (138443195).
- L-Glutamate <=> L-Glutamyl 5-phosphate. ATP + L-Glutamate <=> ADP + L-Glutamyl 5-phosphate (R00239, EC 2.7.2.11). Catalysed by delta-1-pyrroline-5-carboxylate synthetase: ALDH18A1 (138427964).
- L-Glutamate <=> N-Acetyl-L-glutamate. Acetyl-CoA + L-Glutamate <=> CoA + N-Acetyl-L-glutamate (R00259, EC 2.3.1.1). Catalysed by N-acetylglutamate synthase: NAGS (138415236).
- Uroporphyrinogen I <=> Coproporphyrinogen I. Uroporphyrinogen I <=> Coproporphyrinogen I + 4 CO2 (R04972, EC 4.1.1.37). Catalysed by uroporphyrinogen decarboxylase: UROD.
- Heme <=> Biliverdin. Heme + 3 [Reduced NADPH---hemoprotein reductase] + 3 Oxygen <=> Biliverdin + CO + Fe2+ + 3 [Oxidized NADPH---hemoprotein reductase] + 3 H2O (R00311, EC 1.14.14.18). Catalysed by heme oxygenase 1: HMOX1 (138435904).
- Heme <=> Heme O. Heme + H2O + trans,trans-Farnesyl diphosphate <=> Heme O + Diphosphate (R07411, EC 2.5.1.141). Catalysed by heme o synthase: COX10 (138414984).
- 3-Phospho-D-glycerate <=> 3-Phospho-D-glyceroyl phosphate. ATP + 3-Phospho-D-glycerate <=> ADP + 3-Phospho-D-glyceroyl phosphate (R01512, EC 2.7.2.3). Catalysed by phosphoglycerate kinase: PGK2 (138425696), PGK1 (138931101).
- L-Serine <=> O-Phospho-L-serine. O-Phospho-L-serine + H2O <=> L-Serine + Orthophosphate (R00582, EC 3.1.3.3). Catalysed by phosphoserine phosphatase: PSPH (138429427).
- O-Phospho-L-serine <=> 3-Phosphonooxypyruvate. O-Phospho-L-serine + 2-Oxoglutarate <=> 3-Phosphonooxypyruvate + L-Glutamate (R04173, EC 2.6.1.52). Catalysed by phosphoserine aminotransferase: 138432640.
- L-Serine <=> L-Cysteine. L-Serine + Hydrogen sulfide <=> L-Cysteine + H2O (R00891, EC 4.2.1.22). Catalysed by cystathionine beta-synthase: CBS (138436210).
- L-Serine <=> L-Cystathionine. L-Serine + L-Homocysteine <=> L-Cystathionine + H2O (R01290, EC 4.2.1.22). Catalysed by cystathionine beta-synthase: CBS.
- L-Homocysteine <=> L-Methionine. Betaine + L-Homocysteine <=> N,N-Dimethylglycine + L-Methionine (R02821, EC 2.1.1.5). Catalysed by betaine-homocysteine S-methyltransferase: 138443297.
- L-Homocysteine <=> L-Methionine. S-Methyl-L-methionine + L-Homocysteine <=> 2 L-Methionine (R11063, EC 2.1.1.10). Catalysed by homocysteine S-methyltransferase: BHMT2 (138443989).
- D-Glycerate <=> 2-Phospho-D-glycerate. D-Glycerate + ATP <=> 2-Phospho-D-glycerate + ADP (R08572, EC 2.7.1.165). Catalysed by glycerate 2-kinase: GLYCTK (138424850).
- 2-Phospho-D-glycerate <=> Phosphoenolpyruvate. 2-Phospho-D-glycerate <=> Phosphoenolpyruvate + H2O (R00658, EC 4.2.1.11). Catalysed by enolase 4: ENO4 (138427720).
- 2-Phospho-D-glycerate <=> 3-Phospho-D-glycerate (R01518, EC 5.4.2.11). Catalysed by 2,3-bisphosphoglycerate-dependent phosphoglycerate mutase: 138417764, PGAM2 (138424386), PGAM1 (138427985); bisphosphoglycerate/phosphoglycerate mutase: BPGM (138439513).
- Ammonia <=> L-Glutamine. L-Glutamine + H2O <=> L-Glutamate + Ammonia (R00256, EC 3.5.1.2, 6.3.5.5). Catalysed by glutaminase: GLS (138434053), GLS2 (138435869); carbamoyl-phosphate synthase / aspartate carbamoyltransferase / dihydroorotase: CAD.
- L-Proline <=> (S)-1-Pyrroline-5-carboxylate. L-Proline + Quinone <=> (S)-1-Pyrroline-5-carboxylate + Hydroquinone (R01253, EC 1.5.5.2). Catalysed by proline dehydrogenase: PRODH (138422505).
- ATP + Glycerol <=> ADP + sn-Glycerol 3-phosphate (R00847, EC 2.7.1.30). Catalysed by glycerol kinase: 138432920, GK2 (138442929), GK (138930960).
- ATP + Glycerone <=> ADP + Glycerone phosphate (R01011, EC 2.7.1.29). Catalysed by triose/dihydroxyacetone kinase / FAD-AMP lyase (cyclizing): TKFC (138426555).
- ADP <=> ATP. ATP + H2O <=> ADP + Orthophosphate (R00086, EC 3.6.1.5). Catalysed by apyrase: ENTPD3 (138424378), ENTPD8 (138435280).
- Links 1-Acylglycerol and Glycerol. 1-Acylglycerol + H2O <=> Glycerol + Fatty acid (R01351, EC 3.1.1.23). Catalysed by abhydrolase domain-containing protein 16A: ABHD16A (138425381).
- Links Glycerol and D-Glyceraldehyde. Glycerol + NAD+ <=> D-Glyceraldehyde + NADH + H+ (R01036, EC 1.1.1.21). Catalysed by aldehyde reductase: 138434688, AKR1B1 (138439511).
- Links Triacylglycerol and 1,2-Diacyl-sn-glycerol. Triacylglycerol + H2O <=> 1,2-Diacyl-sn-glycerol + Fatty acid (R02250, EC 3.1.1.3). Catalysed by bile salt-stimulated lipase: CEL (138438015); patatin-like phospholipase domain-containing protein 3: PNPLA3 (138436146); pancreatic triacylglycerol lipase: PNLIP (138427438); pancreatic lipase-related protein 1: 138427649; pancreatic lipase-related protein 2: 138427484; patatin-like phospholipase domain-containing protein 2: PNPLA2 (138427119); endothelial lipase: LIPG (138428199).
- 1,2-Diacyl-sn-glycerol <=> Phosphatidate. Phosphatidate + H2O <=> 1,2-Diacyl-sn-glycerol + Orthophosphate (R02239, EC 3.1.3.4). Catalysed by phospholipid phosphatase: PLPP1 (138422001), PLPP2 (138440335), PLPP3 (138441543); phosphatidate phosphatase LPIN: LPIN3 (138417737), LPIN2 (138428111), LPIN1 (138435467); diacylglycerol diphosphate phosphatase / phosphatidate phosphatase: PLPP4 (138427875), PLPP5 (138430956).
